Galactose metabolism in Enterococcus faecium E0333
Subsystem of AGORA2 Enterococcus faecium E0333, a genome-scale metabolic model of Enterococcus faecium E0333, version 2.01. It holds 9 reactions and 7 genes.

reaction | equation | compartment | EC | gene rule | PMID
6PGALSZ: 6-phospho-beta-galactosidase | H2O + Lactose 6-phosphate <-> 6-Phospho-D-galactose + D-glucose | cytosol | 3.2.1.85 | - | -
6PGALSZ2i: 6-phospho-beta-galactosidase | H2O + Lactose 6-phosphate <-> 6-Phospho-D-galactose + beta D-glucose | cytosol | 3.2.1.85 | OGG_RS14405 | -
GAL6PI: galactose-6-phosphate isomerase | 6-Phospho-D-galactose <-> D-Tagatose 6-phosphate | cytosol | 5.3.1.26 | - | -
GALK: Galactokinase | ATP + D-Galactose -> ADP + D-galactopyranose 1-phosphate + H+ | cytosol | 2.7.1.6 | OGG_RS11685 | -
GALT: Galactose-1-Phosphate Uridylyltransferase | D-galactopyranose 1-phosphate + H+ + UTP <-> Diphosphate + UDP-D-galactose(2-) | cytosol | 2.7.7.10, 2.7.7.64 | OGG_RS09275 | -
UDPG4E: UDPglucose 4-Epimerase | UDPglucose <-> UDP-D-galactose(2-) | cytosol | 5.1.3.2 | OGG_RS09280 or OGG_RS13670 | -
UGLT: UDPglucose-Hexose-1-Phosphate Uridylyltransferase | D-galactopyranose 1-phosphate + UDPglucose <-> D-Glucose 1-phosphate + UDP-D-galactose(2-) | cytosol | 2.7.7.12 | - | -
GALU: UTP-Glucose-1-Phosphate Uridylyltransferase | D-Glucose 1-phosphate + H+ + UTP <-> Diphosphate + UDPglucose | cytosol | 2.7.7.9 | OGG_RS10260 or OGG_RS16450 | -
TGBPA: Tagatose-bisphosphate aldolase | D-Tagatose 1,6-biphosphate <-> Dihydroxyacetone phosphate + Glyceraldehyde 3-phosphate | cytosol | 4.1.2.40 | - | -

Genes: OGG_RS14405, OGG_RS11685, OGG_RS09275, OGG_RS10260, OGG_RS16450, OGG_RS09280, OGG_RS13670